One subsystem of . (ModelSEED/MicrobiomeNotebooks), a genome-scale metabolic model of Blautia obeum ATCC 29174: 8 reactions and 10 genes.
The model file names no subsystems; reactions are grouped by the subsystem or pathway that their identifiers have in BiGG, VMH, KEGG or MetaCyc, so a group may be only a fragment of its pathway.

1. dTTP:alpha-D-glucose-1-phosphate thymidylyltransferase, EC 2.7.7.24
   Glucose-1-phosphate + TTP → PPi + dTDPglucose  (cytosol)
   Genes: ADFNDI_03425

2. dTDPglucose 4,6-hydro-lyase, EC 4.2.1.46
   dTDPglucose → H2O + dTDP-4-oxo-6-deoxy-D-glucose  (cytosol)
   Genes: ADFNDI_03415 or ADFNDI_07725

3. dTDP-4-dehydro-6-deoxy-D-glucose 3,5-epimerase, EC 5.1.3.13
   dTDP-4-oxo-6-deoxy-D-glucose ⇌ dTDP-4-oxo-L-rhamnose  (cytosol)
   Genes: ADFNDI_03430

4. dTDP-6-deoxy-L-mannose:NADP+ 4-oxidoreductase, EC 1.1.1.133
   NADP + dTDP-rhamnose ⇌ NADPH + H+ + dTDP-4-oxo-L-rhamnose  (cytosol)
   Genes: ADFNDI_03460 or ADFNDI_13245

5. ATP:D-glucose 6-phosphotransferase, EC 2.7.1.1, 2.7.1.2
   ATP + D-Glucose ⇌ ADP + H+ + D-glucose-6-phosphate  (cytosol)
   Genes: ADFNDI_04015 or ADFNDI_14190

6. 1D-myo-inositol-3-phosphate lyase (isomerizing), EC 5.5.1.4
   D-glucose-6-phosphate → Inositol 3-phosphate  (cytosol)

7. 1D-myo-Inositol 3-phosphate phosphohydrolase, EC 3.1.3.25
   H2O + Inositol 3-phosphate → Phosphate + L-Inositol  (cytosol)
   Genes: ADFNDI_15115

8. myo-Inositol:NAD+ 2-oxidoreductase, EC 1.1.1.18
   NAD + L-Inositol ⇌ NADH + H+ + 2-Inosose  (cytosol)
   Genes: ADFNDI_13310

Genes: ADFNDI_03430, ADFNDI_03415, ADFNDI_07725, ADFNDI_13310, ADFNDI_03425, ADFNDI_15115, ADFNDI_04015, ADFNDI_14190, ADFNDI_03460, ADFNDI_13245

Subsystem: Streptomycin biosynthesis